A KEGG organism pathway
Organism: Hydrogenophaga sp. PAMC20947 (Prokaryotes > Bacteria > Betaproteobacteria > Hydrogenophaga)
Derived from the reference map by orthology, which does not show that the pathway is active here.

Reaction sequence 1
1. Acetyl-[acyl-carrier protein] + Malonyl-[acyl-carrier protein] => Acetoacetyl-[acp]. Acetyl-[acyl-carrier protein] + Malonyl-[acyl-carrier protein] <=> Acetoacetyl-[acp] + CO2 + Acyl-carrier protein (R04355, EC 2.3.1.179, 2.3.1.41). Catalysed by 3-oxoacyl-[acyl-carrier-protein] synthase I: E5678_02505, E5678_02560; 3-oxoacyl-[acyl-carrier-protein] synthase II: fabF (E5678_00895), E5678_02465.
2. Acetoacetyl-[acp] => (3R)-3-Hydroxybutanoyl-[acyl-carrier protein]. (3R)-3-Hydroxybutanoyl-[acyl-carrier protein] + NADP+ <=> Acetoacetyl-[acp] + NADPH + H+ (R04533, EC 1.1.1.100). Catalysed by 3-oxoacyl-[acyl-carrier protein] reductase: fabG (E5678_00885), fabG (E5678_02520), fabG (E5678_04095), E5678_14560, E5678_17345, E5678_17425, E5678_21630.
3. (3R)-3-Hydroxybutanoyl-[acyl-carrier protein] => But-2-enoyl-[acyl-carrier protein]. (3R)-3-Hydroxybutanoyl-[acyl-carrier protein] <=> But-2-enoyl-[acyl-carrier protein] + H2O (R04428, EC 4.2.1.59). Catalysed by 3-hydroxyacyl-[acyl-carrier-protein] dehydratase: fabZ (E5678_03740).
4. But-2-enoyl-[acyl-carrier protein] => Butyryl-[acp]. Butyryl-[acp] + NAD+ <=> But-2-enoyl-[acyl-carrier protein] + NADH + H+ (R04429, EC 1.3.1.9). Catalysed by enoyl-[acyl-carrier protein] reductase I: fabI (E5678_18820); enoyl-[acyl-carrier protein] reductase II: E5678_01350. Alternatively: Butyryl-[acp] + NADP+ <=> But-2-enoyl-[acyl-carrier protein] + NADPH + H+ (R04430, EC 1.3.1.10). Catalysed by enoyl-[acyl-carrier protein] reductase I: fabI.
5. Butyryl-[acp] + Malonyl-[acyl-carrier protein] => 3-Oxohexanoyl-[acp]. Butyryl-[acp] + Malonyl-[acyl-carrier protein] <=> 3-Oxohexanoyl-[acp] + CO2 + Acyl-carrier protein (R04952, EC 2.3.1.179, 2.3.1.41). Catalysed by 3-oxoacyl-[acyl-carrier-protein] synthase I: E5678_02505, E5678_02560; 3-oxoacyl-[acyl-carrier-protein] synthase II: fabF, E5678_02465.
6. 3-Oxohexanoyl-[acp] => (3R)-3-Hydroxyhexanoyl-[acyl-carrier protein]. (3R)-3-Hydroxyhexanoyl-[acyl-carrier protein] + NADP+ <=> 3-Oxohexanoyl-[acp] + NADPH + H+ (R04953, EC 1.1.1.100). Catalysed by 3-oxoacyl-[acyl-carrier protein] reductase: fabG, E5678_14560, E5678_17345, E5678_17425, E5678_21630.
7. (3R)-3-Hydroxyhexanoyl-[acyl-carrier protein] => trans-Hex-2-enoyl-[acp]. (3R)-3-Hydroxyhexanoyl-[acyl-carrier protein] <=> trans-Hex-2-enoyl-[acp] + H2O (R04954, EC 4.2.1.59). Catalysed by 3-hydroxyacyl-[acyl-carrier-protein] dehydratase: fabZ.
8. trans-Hex-2-enoyl-[acp] => Hexanoyl-[acp]. Hexanoyl-[acp] + NAD+ <=> trans-Hex-2-enoyl-[acp] + NADH + H+ (R04955, EC 1.3.1.9). Catalysed by enoyl-[acyl-carrier protein] reductase I: fabI; enoyl-[acyl-carrier protein] reductase II: E5678_01350. Alternatively: Hexanoyl-[acp] + NADP+ <=> trans-Hex-2-enoyl-[acp] + NADPH + H+ (R04956, EC 1.3.1.10). Catalysed by enoyl-[acyl-carrier protein] reductase I: fabI.
9. Hexanoyl-[acp] + Malonyl-[acyl-carrier protein] => 3-Oxooctanoyl-[acp]. Hexanoyl-[acp] + Malonyl-[acyl-carrier protein] <=> 3-Oxooctanoyl-[acp] + CO2 + Acyl-carrier protein (R04957, EC 2.3.1.179, 2.3.1.41). Catalysed by 3-oxoacyl-[acyl-carrier-protein] synthase I: E5678_02505, E5678_02560; 3-oxoacyl-[acyl-carrier-protein] synthase II: fabF, E5678_02465.
10. 3-Oxooctanoyl-[acp] => (3R)-3-Hydroxyoctanoyl-[acyl-carrier protein]. (3R)-3-Hydroxyoctanoyl-[acyl-carrier protein] + NADP+ <=> 3-Oxooctanoyl-[acp] + NADPH + H+ (R04536, EC 1.1.1.100). Catalysed by 3-oxoacyl-[acyl-carrier protein] reductase: fabG, E5678_14560, E5678_17345, E5678_17425, E5678_21630.
11. (3R)-3-Hydroxyoctanoyl-[acyl-carrier protein] => trans-Oct-2-enoyl-[acp]. (3R)-3-Hydroxyoctanoyl-[acyl-carrier protein] <=> trans-Oct-2-enoyl-[acp] + H2O (R04537, EC 4.2.1.59). Catalysed by 3-hydroxyacyl-[acyl-carrier-protein] dehydratase: fabZ.
12. trans-Oct-2-enoyl-[acp] => Octanoyl-[acp]. Octanoyl-[acp] + NAD+ <=> trans-Oct-2-enoyl-[acp] + NADH + H+ (R04958, EC 1.3.1.9). Catalysed by enoyl-[acyl-carrier protein] reductase I: fabI; enoyl-[acyl-carrier protein] reductase II: E5678_01350. Alternatively: Octanoyl-[acp] + NADP+ <=> trans-Oct-2-enoyl-[acp] + NADPH + H+ (R04959, EC 1.3.1.10). Catalysed by enoyl-[acyl-carrier protein] reductase I: fabI.
13. Octanoyl-[acp] + Malonyl-[acyl-carrier protein] => 3-Oxodecanoyl-[acp]. Octanoyl-[acp] + Malonyl-[acyl-carrier protein] <=> 3-Oxodecanoyl-[acp] + CO2 + Acyl-carrier protein (R04960, EC 2.3.1.179, 2.3.1.41). Catalysed by 3-oxoacyl-[acyl-carrier-protein] synthase I: E5678_02505, E5678_02560; 3-oxoacyl-[acyl-carrier-protein] synthase II: fabF, E5678_02465.
14. 3-Oxodecanoyl-[acp] => (3R)-3-Hydroxydecanoyl-[acyl-carrier protein]. (3R)-3-Hydroxydecanoyl-[acyl-carrier protein] + NADP+ <=> 3-Oxodecanoyl-[acp] + NADPH (R04534, EC 1.1.1.100). Catalysed by 3-oxoacyl-[acyl-carrier protein] reductase: fabG, E5678_14560, E5678_17345, E5678_17425, E5678_21630.
15. (3R)-3-Hydroxydecanoyl-[acyl-carrier protein] => trans-Dec-2-enoyl-[acp]. (3R)-3-Hydroxydecanoyl-[acyl-carrier protein] <=> trans-Dec-2-enoyl-[acp] + H2O (R04535, EC 4.2.1.59). Catalysed by 3-hydroxyacyl-[acyl-carrier-protein] dehydratase: fabZ.
16. trans-Dec-2-enoyl-[acp] => Decanoyl-[acp]. Decanoyl-[acp] + NAD+ <=> trans-Dec-2-enoyl-[acp] + NADH + H+ (R04961, EC 1.3.1.9). Catalysed by enoyl-[acyl-carrier protein] reductase I: fabI; enoyl-[acyl-carrier protein] reductase II: E5678_01350. Alternatively: Decanoyl-[acp] + NADP+ <=> trans-Dec-2-enoyl-[acp] + NADPH + H+ (R04962, EC 1.3.1.10). Catalysed by enoyl-[acyl-carrier protein] reductase I: fabI.
17. Decanoyl-[acp] + Malonyl-[acyl-carrier protein] => 3-Oxododecanoyl-[acp]. Decanoyl-[acp] + Malonyl-[acyl-carrier protein] <=> 3-Oxododecanoyl-[acp] + CO2 + Acyl-carrier protein (R04963, EC 2.3.1.179, 2.3.1.41). Catalysed by 3-oxoacyl-[acyl-carrier-protein] synthase I: E5678_02505, E5678_02560; 3-oxoacyl-[acyl-carrier-protein] synthase II: fabF, E5678_02465.
18. 3-Oxododecanoyl-[acp] => (3R)-3-Hydroxydodecanoyl-[acyl-carrier protein]. (3R)-3-Hydroxydodecanoyl-[acyl-carrier protein] + NADP+ <=> 3-Oxododecanoyl-[acp] + NADPH + H+ (R04964, EC 1.1.1.100). Catalysed by 3-oxoacyl-[acyl-carrier protein] reductase: fabG, E5678_14560, E5678_17345, E5678_17425, E5678_21630.
19. (3R)-3-Hydroxydodecanoyl-[acyl-carrier protein] => trans-Dodec-2-enoyl-[acp]. (3R)-3-Hydroxydodecanoyl-[acyl-carrier protein] <=> trans-Dodec-2-enoyl-[acp] + H2O (R04965, EC 4.2.1.59). Catalysed by 3-hydroxyacyl-[acyl-carrier-protein] dehydratase: fabZ.
20. trans-Dodec-2-enoyl-[acp] => Dodecanoyl-[acyl-carrier protein]. Dodecanoyl-[acyl-carrier protein] + NAD+ <=> trans-Dodec-2-enoyl-[acp] + NADH + H+ (R04724, EC 1.3.1.9). Catalysed by enoyl-[acyl-carrier protein] reductase I: fabI; enoyl-[acyl-carrier protein] reductase II: E5678_01350. Alternatively: Dodecanoyl-[acyl-carrier protein] + NADP+ <=> trans-Dodec-2-enoyl-[acp] + NADPH + H+ (R04725, EC 1.3.1.10). Catalysed by enoyl-[acyl-carrier protein] reductase I: fabI.
21. Dodecanoyl-[acyl-carrier protein] + Malonyl-[acyl-carrier protein] => 3-Oxotetradecanoyl-[acp]. Dodecanoyl-[acyl-carrier protein] + Malonyl-[acyl-carrier protein] <=> 3-Oxotetradecanoyl-[acp] + CO2 + Acyl-carrier protein (R04726, EC 2.3.1.179, 2.3.1.41). Catalysed by 3-oxoacyl-[acyl-carrier-protein] synthase I: E5678_02505, E5678_02560; 3-oxoacyl-[acyl-carrier-protein] synthase II: fabF, E5678_02465.
22. 3-Oxotetradecanoyl-[acp] => (3R)-3-Hydroxytetradecanoyl-[acyl-carrier protein]. (3R)-3-Hydroxytetradecanoyl-[acyl-carrier protein] + NADP+ <=> 3-Oxotetradecanoyl-[acp] + NADPH + H+ (R04566, EC 1.1.1.100). Catalysed by 3-oxoacyl-[acyl-carrier protein] reductase: fabG, E5678_14560, E5678_17345, E5678_17425, E5678_21630.
23. (3R)-3-Hydroxytetradecanoyl-[acyl-carrier protein] => trans-Tetradec-2-enoyl-[acp]. (3R)-3-Hydroxytetradecanoyl-[acyl-carrier protein] <=> trans-Tetradec-2-enoyl-[acp] + H2O (R04568, EC 4.2.1.59). Catalysed by 3-hydroxyacyl-[acyl-carrier-protein] dehydratase: fabZ.
24. trans-Tetradec-2-enoyl-[acp] => Tetradecanoyl-[acp]. Tetradecanoyl-[acp] + NAD+ <=> trans-Tetradec-2-enoyl-[acp] + NADH + H+ (R04966, EC 1.3.1.9). Catalysed by enoyl-[acyl-carrier protein] reductase I: fabI; enoyl-[acyl-carrier protein] reductase II: E5678_01350. Alternatively: Tetradecanoyl-[acp] + NADP+ <=> trans-Tetradec-2-enoyl-[acp] + NADPH + H+ (R04967, EC 1.3.1.10). Catalysed by enoyl-[acyl-carrier protein] reductase I: fabI.
25. Tetradecanoyl-[acp] + Malonyl-[acyl-carrier protein] => 3-Oxohexadecanoyl-[acp]. Tetradecanoyl-[acp] + Malonyl-[acyl-carrier protein] <=> 3-Oxohexadecanoyl-[acp] + CO2 + Acyl-carrier protein (R04968, EC 2.3.1.179, 2.3.1.41). Catalysed by 3-oxoacyl-[acyl-carrier-protein] synthase I: E5678_02505, E5678_02560; 3-oxoacyl-[acyl-carrier-protein] synthase II: fabF, E5678_02465.
26. 3-Oxohexadecanoyl-[acp] => (3R)-3-Hydroxypalmitoyl-[acyl-carrier protein]. (3R)-3-Hydroxypalmitoyl-[acyl-carrier protein] + NADP+ <=> 3-Oxohexadecanoyl-[acp] + NADPH + H+ (R04543, EC 1.1.1.100). Catalysed by 3-oxoacyl-[acyl-carrier protein] reductase: fabG, E5678_14560, E5678_17345, E5678_17425, E5678_21630.
27. (3R)-3-Hydroxypalmitoyl-[acyl-carrier protein] => trans-Hexadec-2-enoyl-[acp]. (3R)-3-Hydroxypalmitoyl-[acyl-carrier protein] <=> trans-Hexadec-2-enoyl-[acp] + H2O (R04544, EC 4.2.1.59). Catalysed by 3-hydroxyacyl-[acyl-carrier-protein] dehydratase: fabZ.
28. trans-Hexadec-2-enoyl-[acp] => Hexadecanoyl-[acp]. Hexadecanoyl-[acp] + NAD+ <=> trans-Hexadec-2-enoyl-[acp] + NADH + H+ (R04969, EC 1.3.1.9). Catalysed by enoyl-[acyl-carrier protein] reductase I: fabI; enoyl-[acyl-carrier protein] reductase II: E5678_01350. Alternatively: Hexadecanoyl-[acp] + NADP+ <=> trans-Hexadec-2-enoyl-[acp] + NADPH + H+ (R04970, EC 1.3.1.10). Catalysed by enoyl-[acyl-carrier protein] reductase I: fabI.

Reaction sequence 2
1. Palmitoyl-CoA => trans-Hexadec-2-enoyl-CoA. Palmitoyl-CoA + FAD <=> trans-Hexadec-2-enoyl-CoA + FADH2 (R01279, EC 1.3.8.7, 1.3.8.8, 1.3.99.-). Catalysed by acyl-CoA dehydrogenase: E5678_04290, E5678_10960, E5678_18460; long-chain-acyl-CoA dehydrogenase: E5678_04115; acyl-CoA dehydrogenase: E5678_13165.
2. trans-Hexadec-2-enoyl-CoA <=> (S)-3-Hydroxyhexadecanoyl-CoA. (S)-3-Hydroxyhexadecanoyl-CoA <=> trans-Hexadec-2-enoyl-CoA + H2O (R04738, EC 4.2.1.17). Catalysed by enoyl-CoA hydratase: E5678_20735; 3-hydroxyacyl-CoA dehydrogenase / enoyl-CoA hydratase / 3-hydroxybutyryl-CoA epimerase: E5678_04105.
3. (S)-3-Hydroxyhexadecanoyl-CoA <=> 3-Oxopalmitoyl-CoA. (S)-3-Hydroxyhexadecanoyl-CoA + NAD+ <=> 3-Oxopalmitoyl-CoA + NADH + H+ (R04737, EC 1.1.1.35). Catalysed by 3-hydroxyacyl-CoA dehydrogenase / enoyl-CoA hydratase / 3-hydroxybutyryl-CoA epimerase: E5678_04105; 3-hydroxyacyl-CoA dehydrogenase: E5678_10865, E5678_10940, E5678_20025.
4. 3-Oxopalmitoyl-CoA <=> Tetradecanoyl-CoA + Acetyl-CoA. Tetradecanoyl-CoA + Acetyl-CoA <=> CoA + 3-Oxopalmitoyl-CoA (R03991, EC 2.3.1.16). Catalysed by acetyl-CoA acyltransferase: E5678_10860, E5678_10945, E5678_20035.
5. Tetradecanoyl-CoA => trans-Tetradec-2-enoyl-CoA. Tetradecanoyl-CoA + FAD <=> trans-Tetradec-2-enoyl-CoA + FADH2 (R03990, EC 1.3.8.7, 1.3.8.8, 1.3.99.-). Catalysed by acyl-CoA dehydrogenase: E5678_04290, E5678_10960, E5678_18460; long-chain-acyl-CoA dehydrogenase: E5678_04115; acyl-CoA dehydrogenase: E5678_13165.
6. trans-Tetradec-2-enoyl-CoA <=> (S)-3-Hydroxytetradecanoyl-CoA. (S)-3-Hydroxytetradecanoyl-CoA <=> trans-Tetradec-2-enoyl-CoA + H2O (R04740, EC 4.2.1.17). Catalysed by enoyl-CoA hydratase: E5678_20735; 3-hydroxyacyl-CoA dehydrogenase / enoyl-CoA hydratase / 3-hydroxybutyryl-CoA epimerase: E5678_04105.
7. (S)-3-Hydroxytetradecanoyl-CoA <=> 3-Oxotetradecanoyl-CoA. (S)-3-Hydroxytetradecanoyl-CoA + NAD+ <=> 3-Oxotetradecanoyl-CoA + NADH (R04739, EC 1.1.1.35). Catalysed by 3-hydroxyacyl-CoA dehydrogenase / enoyl-CoA hydratase / 3-hydroxybutyryl-CoA epimerase: E5678_04105; 3-hydroxyacyl-CoA dehydrogenase: E5678_10865, E5678_10940, E5678_20025.
8. 3-Oxotetradecanoyl-CoA <=> Lauroyl-CoA + Acetyl-CoA. Lauroyl-CoA + Acetyl-CoA <=> CoA + 3-Oxotetradecanoyl-CoA (R03858, EC 2.3.1.16). Catalysed by acetyl-CoA acyltransferase: E5678_10860, E5678_10945, E5678_20035.
9. Lauroyl-CoA => 2-trans-Dodecenoyl-CoA. Lauroyl-CoA + FAD <=> 2-trans-Dodecenoyl-CoA + FADH2 (R03857, EC 1.3.8.7, 1.3.8.8, 1.3.99.-). Catalysed by acyl-CoA dehydrogenase: E5678_04290, E5678_10960, E5678_18460; long-chain-acyl-CoA dehydrogenase: E5678_04115; acyl-CoA dehydrogenase: E5678_13165.
10. 2-trans-Dodecenoyl-CoA <=> (S)-3-Hydroxydodecanoyl-CoA. (S)-3-Hydroxydodecanoyl-CoA <=> 2-trans-Dodecenoyl-CoA + H2O (R04170, EC 4.2.1.17). Catalysed by enoyl-CoA hydratase: E5678_20735; 3-hydroxyacyl-CoA dehydrogenase / enoyl-CoA hydratase / 3-hydroxybutyryl-CoA epimerase: E5678_04105.
11. (S)-3-Hydroxydodecanoyl-CoA <=> 3-Oxododecanoyl-CoA. (S)-3-Hydroxydodecanoyl-CoA + NAD+ <=> 3-Oxododecanoyl-CoA + NADH + H+ (R04741, EC 1.1.1.35). Catalysed by 3-hydroxyacyl-CoA dehydrogenase / enoyl-CoA hydratase / 3-hydroxybutyryl-CoA epimerase: E5678_04105; 3-hydroxyacyl-CoA dehydrogenase: E5678_10865, E5678_10940, E5678_20025.
12. 3-Oxododecanoyl-CoA <=> Decanoyl-CoA + Acetyl-CoA. Decanoyl-CoA + Acetyl-CoA <=> CoA + 3-Oxododecanoyl-CoA (R04742, EC 2.3.1.16). Catalysed by acetyl-CoA acyltransferase: E5678_10860, E5678_10945, E5678_20035.
13. Decanoyl-CoA => trans-Dec-2-enoyl-CoA. Decanoyl-CoA + FAD <=> trans-Dec-2-enoyl-CoA + FADH2 (R04754, EC 1.3.8.7, 1.3.8.8, 1.3.99.-). Catalysed by acyl-CoA dehydrogenase: E5678_04290, E5678_10960, E5678_18460; long-chain-acyl-CoA dehydrogenase: E5678_04115; acyl-CoA dehydrogenase: E5678_13165.
14. trans-Dec-2-enoyl-CoA <=> (S)-Hydroxydecanoyl-CoA. (S)-Hydroxydecanoyl-CoA <=> trans-Dec-2-enoyl-CoA + H2O (R04744, EC 4.2.1.17). Catalysed by enoyl-CoA hydratase: E5678_20735; 3-hydroxyacyl-CoA dehydrogenase / enoyl-CoA hydratase / 3-hydroxybutyryl-CoA epimerase: E5678_04105.
15. (S)-Hydroxydecanoyl-CoA <=> 3-Oxodecanoyl-CoA. (S)-Hydroxydecanoyl-CoA + NAD+ <=> 3-Oxodecanoyl-CoA + NADH + H+ (R04743, EC 1.1.1.35). Catalysed by 3-hydroxyacyl-CoA dehydrogenase: E5678_10865, E5678_10940, E5678_20025.
16. 3-Oxodecanoyl-CoA <=> Octanoyl-CoA + Acetyl-CoA. Octanoyl-CoA + Acetyl-CoA <=> CoA + 3-Oxodecanoyl-CoA (R03778, EC 2.3.1.16). Catalysed by acetyl-CoA acyltransferase: E5678_10860, E5678_10945, E5678_20035.
17. Octanoyl-CoA => trans-Oct-2-enoyl-CoA. Octanoyl-CoA + FAD <=> trans-Oct-2-enoyl-CoA + FADH2 (R03777, EC 1.3.8.7, 1.3.8.8, 1.3.99.-). Catalysed by acyl-CoA dehydrogenase: E5678_04290, E5678_10960, E5678_18460; long-chain-acyl-CoA dehydrogenase: E5678_04115; acyl-CoA dehydrogenase: E5678_13165.
18. trans-Oct-2-enoyl-CoA <=> (S)-3-Hydroxyoctanoyl-CoA. (S)-3-Hydroxyoctanoyl-CoA <=> trans-Oct-2-enoyl-CoA + H2O (R04746, EC 4.2.1.17). Catalysed by enoyl-CoA hydratase: E5678_20735; 3-hydroxyacyl-CoA dehydrogenase / enoyl-CoA hydratase / 3-hydroxybutyryl-CoA epimerase: E5678_04105.
19. (S)-3-Hydroxyoctanoyl-CoA <=> 3-Oxooctanoyl-CoA. (S)-3-Hydroxyoctanoyl-CoA + NAD+ <=> 3-Oxooctanoyl-CoA + NADH + H+ (R04745, EC 1.1.1.35). Catalysed by 3-hydroxyacyl-CoA dehydrogenase / enoyl-CoA hydratase / 3-hydroxybutyryl-CoA epimerase: E5678_04105; 3-hydroxyacyl-CoA dehydrogenase: E5678_10865, E5678_10940, E5678_20025.
20. 3-Oxooctanoyl-CoA <=> Hexanoyl-CoA + Acetyl-CoA. Hexanoyl-CoA + Acetyl-CoA <=> CoA + 3-Oxooctanoyl-CoA (R04747, EC 2.3.1.16). Catalysed by acetyl-CoA acyltransferase: E5678_10860, E5678_10945, E5678_20035.
21. Hexanoyl-CoA => trans-Hex-2-enoyl-CoA. Hexanoyl-CoA + FAD <=> trans-Hex-2-enoyl-CoA + FADH2 (R04751, EC 1.3.8.1, 1.3.8.7, 1.3.8.8, 1.3.99.-). Catalysed by butyryl-CoA dehydrogenase: E5678_14145; acyl-CoA dehydrogenase: E5678_04290, E5678_10960, E5678_18460; long-chain-acyl-CoA dehydrogenase: E5678_04115; acyl-CoA dehydrogenase: E5678_13165.
22. trans-Hex-2-enoyl-CoA <=> (S)-Hydroxyhexanoyl-CoA. (S)-Hydroxyhexanoyl-CoA <=> trans-Hex-2-enoyl-CoA + H2O (R04749, EC 4.2.1.17). Catalysed by enoyl-CoA hydratase: E5678_20735; 3-hydroxyacyl-CoA dehydrogenase / enoyl-CoA hydratase / 3-hydroxybutyryl-CoA epimerase: E5678_04105.
23. (S)-Hydroxyhexanoyl-CoA <=> 3-Oxohexanoyl-CoA. (S)-Hydroxyhexanoyl-CoA + NAD+ <=> 3-Oxohexanoyl-CoA + NADH + H+ (R04748, EC 1.1.1.35). Catalysed by 3-hydroxyacyl-CoA dehydrogenase / enoyl-CoA hydratase / 3-hydroxybutyryl-CoA epimerase: E5678_04105; 3-hydroxyacyl-CoA dehydrogenase: E5678_10865, E5678_10940, E5678_20025.
24. 3-Oxohexanoyl-CoA <=> Butanoyl-CoA + Acetyl-CoA. Acetyl-CoA + Butanoyl-CoA <=> CoA + 3-Oxohexanoyl-CoA (R01177, EC 2.3.1.16, 2.3.1.9). Catalysed by acetyl-CoA C-acetyltransferase: E5678_04110, E5678_06715, E5678_08295, E5678_08865, E5678_10860, E5678_10945, E5678_14160; acetyl-CoA acyltransferase: E5678_10860, E5678_10945, E5678_20035.
25. Butanoyl-CoA <=> Crotonoyl-CoA. Butanoyl-CoA + FAD <=> FADH2 + Crotonoyl-CoA (R01175, EC 1.3.8.1, 1.3.8.7, 1.3.99.-). Catalysed by butyryl-CoA dehydrogenase: E5678_14145; acyl-CoA dehydrogenase: E5678_04290, E5678_10960, E5678_18460; acyl-CoA dehydrogenase: E5678_13165.
26. Crotonoyl-CoA <=> (S)-3-Hydroxybutanoyl-CoA. (S)-3-Hydroxybutanoyl-CoA <=> Crotonoyl-CoA + H2O (R03026, EC 4.2.1.17). Catalysed by enoyl-CoA hydratase: E5678_20735; 3-hydroxyacyl-CoA dehydrogenase / enoyl-CoA hydratase / 3-hydroxybutyryl-CoA epimerase: E5678_04105.
27. (S)-3-Hydroxybutanoyl-CoA <=> Acetoacetyl-CoA. (S)-3-Hydroxybutanoyl-CoA + NAD+ <=> Acetoacetyl-CoA + NADH + H+ (R01975, EC 1.1.1.35). Catalysed by 3-hydroxyacyl-CoA dehydrogenase / enoyl-CoA hydratase / 3-hydroxybutyryl-CoA epimerase: E5678_04105; 3-hydroxyacyl-CoA dehydrogenase: E5678_10865, E5678_10940, E5678_20025.
28. Acetoacetyl-CoA <=> Acetyl-CoA. 2 Acetyl-CoA <=> CoA + Acetoacetyl-CoA (R00238, EC 2.3.1.16, 2.3.1.9). Catalysed by acetyl-CoA C-acetyltransferase: E5678_04110, E5678_06715, E5678_08295, E5678_08865, E5678_10860, E5678_10945, E5678_14160; acetyl-CoA acyltransferase: E5678_10860, E5678_10945, E5678_20035.

Reaction sequence 3 (genes listed for only part of it)
1. Acetyl-CoA => Malonyl-CoA. ATP + Acetyl-CoA + HCO3- <=> ADP + Orthophosphate + Malonyl-CoA (R00742, EC 6.4.1.2). Catalysed by acetyl-CoA carboxylase, biotin carboxylase subunit: accC (E5678_20580); acetyl-CoA carboxylase carboxyl transferase subunit alpha: E5678_02795; acetyl-CoA carboxylase carboxyl transferase subunit beta: E5678_00975; acetyl-CoA carboxylase biotin carboxyl carrier protein: E5678_18775, E5678_20575.
2. Malonyl-CoA => Malonyl-[acyl-carrier protein]. Malonyl-CoA + Acyl-carrier protein <=> CoA + Malonyl-[acyl-carrier protein] (R01626, EC 2.3.1.39). Catalysed by [acyl-carrier-protein] S-malonyltransferase: fabD (E5678_00880), E5678_13080.
3. From the substrate of step 1: Acetyl-CoA => Acetyl-[acyl-carrier protein]. Reaction R01624. No gene is listed for this step.
4. Acetyl-[acyl-carrier protein] + Malonyl-[acyl-carrier protein] => Acetoacetyl-[acp]. Reaction R04355 (E5678_02505, E5678_02560, fabF, E5678_02465), as in step 1 of reaction sequence 1.
Alternative to steps 3-4: Acetyl-CoA + Malonyl-[acyl-carrier protein] => Acetoacetyl-[acp]. Acetyl-CoA + Malonyl-[acyl-carrier protein] <=> Acetoacetyl-[acp] + CoA + CO2 (R10707, EC 2.3.1.180). Catalysed by 3-oxoacyl-[acyl-carrier-protein] synthase III: E5678_00875, E5678_02530.

Further reactions
Hexadecanoic acid => Palmitoyl-CoA. ATP + Hexadecanoic acid + CoA <=> AMP + Palmitoyl-CoA + Diphosphate (R01280, EC 6.2.1.3). Catalysed by long-chain-fatty-acid---CoA ligase: E5678_00080, E5678_14270, E5678_19235, E5678_19660.
Hexadecanoyl-[acp] => 3-Oxostearoyl-[acp]. Hexadecanoyl-[acp] + Malonyl-[acyl-carrier protein] <=> 3-Oxostearoyl-[acp] + Acyl-carrier protein + CO2 (R07762, EC 2.3.1.179, 2.3.1.41). Catalysed by 3-oxoacyl-[acyl-carrier-protein] synthase I: E5678_02505, E5678_02560; 3-oxoacyl-[acyl-carrier-protein] synthase II: fabF, E5678_02465.
3-Oxostearoyl-[acp] => (3R)-3-Hydroxyoctadecanoyl-[acyl-carrier protein]. 3-Oxostearoyl-[acp] + NADPH + H+ <=> (3R)-3-Hydroxyoctadecanoyl-[acyl-carrier protein] + NADP+ (R07763, EC 1.1.1.100). Catalysed by 3-oxoacyl-[acyl-carrier protein] reductase: fabG, E5678_14560, E5678_17345, E5678_17425, E5678_21630.
(3R)-3-Hydroxyoctadecanoyl-[acyl-carrier protein] => (2E)-Octadecenoyl-[acp]. (3R)-3-Hydroxyoctadecanoyl-[acyl-carrier protein] <=> (2E)-Octadecenoyl-[acp] + H2O (R07764, EC 2.3.1.-, 4.2.1.-). Catalysed by 3-hydroxyacyl-[acyl-carrier-protein] dehydratase: fabZ.
(2E)-Octadecenoyl-[acp] => Octadecanoyl-[acyl-carrier protein]. (2E)-Octadecenoyl-[acp] + NADH + H+ <=> Octadecanoyl-[acyl-carrier protein] + NAD+ (R07765, EC 1.3.1.9). Catalysed by enoyl-[acyl-carrier protein] reductase I: fabI; enoyl-[acyl-carrier protein] reductase II: E5678_01350.
Links Stearoyl-CoA and Oleoyl-CoA. Stearoyl-CoA + 2 Ferrocytochrome b5 + Oxygen + 2 H+ <=> Oleoyl-CoA + 2 Ferricytochrome b5 + 2 H2O (R02222, EC 1.14.19.1). Catalysed by stearoyl-CoA desaturase (Delta-9 desaturase): E5678_21715.

Name of this pathway: Fatty acid metabolism - Hydrogenophaga sp. PAMC20947
KEGG pathway hyc01212
Class: Pathway map

Modules complete in this genome
beta-Oxidation, acyl-CoA synthesis (M00086)
Fatty acid biosynthesis, initiation (M00082)
Fatty acid biosynthesis, elongation (M00083)
beta-Oxidation (M00087)

Related pathways
Citrate cycle (TCA cycle)
